Sulfur metabolism - Aliarcobacter butzleri ED-1
KEGG pathway abt00920
Organism: Aliarcobacter butzleri ED-1 (Prokaryotes > Bacteria > Campylobacterota > Aliarcobacter)
Genes are placed on KEGG's reference pathway by orthology. The organism may not use every step.
Class: Metabolism > Energy metabolism

[Cysteine biosynthesis, serine => cysteine (module M00021, complete in this genome)]
1. L-Serine => O-Acetyl-L-serine. L-Serine + Acetyl-CoA <=> O-Acetyl-L-serine + CoA (R00586, EC 2.3.1.30). Catalysed by serine O-acetyltransferase: ABED_0628, ABED_0909.
2. O-Acetyl-L-serine + Hydrogen sulfide => L-Cysteine. O-Acetyl-L-serine + Hydrogen sulfide <=> L-Cysteine + Acetate (R00897, EC 2.5.1.47). Catalysed by cysteine synthase: ABED_1966, ABED_2111.

[Assimilatory sulfate reduction, sulfate => H2S (module M00176, partly present)]
1. Sulfate <=> Adenylyl sulfate. ATP + Sulfate <=> Diphosphate + Adenylyl sulfate (R00529, EC 2.7.7.4). Catalysed by sulfate adenylyltransferase subunit 1: ABED_1970; sulfate adenylyltransferase subunit 2: ABED_1969.
2. Adenylyl sulfate => 3'-Phosphoadenylyl sulfate. Reaction R00509. No gene is listed for this step.
3. 3'-Phosphoadenylyl sulfate => Sulfite. Thioredoxin + 3'-Phosphoadenylyl sulfate <=> Thioredoxin disulfide + Sulfite + Adenosine 3',5'-bisphosphate (R02021, EC 1.8.4.8). Catalysed by phosphoadenosine phosphosulfate reductase: ABED_1968.
4. Sulfite <=> Hydrogen sulfide. Hydrogen sulfide + 6 Oxidized ferredoxin + 3 H2O <=> Sulfite + 6 Reduced ferredoxin + 6 H+ (R00859, EC 1.8.7.1). Catalysed by sulfite reductase (ferredoxin): ABED_1820, ABED_1971.

[Further reactions]
- Thiosulfate => Tetrathionate. 2 Thiosulfate + 2 Ferricytochrome c <=> Tetrathionate + 2 Ferrocytochrome c (R00029, EC 1.8.2.2). Catalysed by thiosulfate dehydrogenase: ABED_0851.
- 3'-Phosphoadenylyl sulfate => Adenylyl sulfate. 3'-Phosphoadenylyl sulfate + H2O <=> Adenylyl sulfate + Orthophosphate (R00508, EC 3.1.3.7). Catalysed by bifunctional oligoribonuclease and PAP phosphatase NrnA: ABED_1844.
- O-Succinyl-L-homoserine + Hydrogen sulfide => Succinate + L-Homocysteine. O-Succinyl-L-homoserine + Hydrogen sulfide <=> L-Homocysteine + Succinate (R01288, EC 2.5.1.48). Catalysed by cystathionine gamma-synthase: ABED_1565.
- Hydrogen sulfide => Polysulfide. n Hydrogen sulfide + n Quinone <=> Polysulfide + n Hydroquinone (R10152, EC 1.8.5.4). Catalysed by sulfide:quinone oxidoreductase: ABED_0077.
- L-Homoserine => O-Succinyl-L-homoserine. Succinyl-CoA + L-Homoserine <=> CoA + O-Succinyl-L-homoserine (R01777, EC 2.3.1.46). Catalysed by homoserine O-acetyltransferase/O-succinyltransferase: ABED_1284.
- Alkanesulfonate => Sulfite. Alkanesulfonate + Reduced FMN + Oxygen <=> Aldehyde + FMN + Sulfite + H2O (R07210, EC 1.14.14.5). Catalysed by alkanesulfonate monooxygenase: ABED_2119, ABED_2124.
- Methanesulfonic acid => Sulfite. Methanesulfonic acid + Reduced FMN + Oxygen <=> FMN + Sulfite + H2O + Formaldehyde (R10206, EC 1.14.14.34, 1.14.14.5). Catalysed by alkanesulfonate monooxygenase: ABED_2119, ABED_2124.

[Other genes on the map]
- ABED_2114: sulfate ABC transporter substrate binding component [K23163]
- ABED_2110: sulfate ABC transporter permease component [K02046]
- ABED_2109: sulfate ABC transporter permease component [K02047]
- ABED_2108: sulfate ABC transporter ATP-binding component [K02045; EC 7.3.2.3]
- ABED_2118: ABC transporter substrate binding component [K15553]
- ABED_2120: ABC transporter substrate binding component [K15553]
- ABED_2125: aliphatic sulfonates ABC transporter substrate binding component [K15553]
- ABED_2116: ABC transporter permease component [K15554]
- ABED_2123: aliphatic sulfonates ABC transporter permease component [K15554]
- ABED_2117: ABC transporter ATP-binding component [K15555; EC 7.6.2.14]
- ABED_2122: aliphatic sulfonates ABC transporter ATP-binding component [K15555; EC 7.6.2.14]
- ABED_0679: sulfite reductase flavoprotein component

[Modules complete in this genome]
- Cysteine biosynthesis, serine => cysteine (M00021)
